L-lysine biosynthesis VI in Streptococcus anginosus C238
Subsystem of Generated by homology with MetaCyc database (JunGeng/Microbiota-D3), a genome-scale metabolic model of Streptococcus anginosus C238. It holds 4 reactions and 4 genes.

- meso-diaminopimelate + H+ → CO2 + L-lysine in the system. diaminopimelate decarboxylase (EC 4.1.1.20), encoded by WP_020999773.1.
- (2S,4S)-4-hydroxy-2,3,4,5-tetrahydrodipicolinate + NADH-P-OR-NOP + H+ → (S)-2,3,4,5-tetrahydrodipicolinate + NAD(P)+ + H2O in the system. 4-hydroxy-tetrahydrodipicolinate reductase (EC 1.17.1.8), encoded by WP_003037943.1. PMID 4378965.
- ATP + L-aspartate → ADP + L-aspartyl-4-phosphate in the system. aspartate kinase;aspartokinase (EC 2.7.2.4), encoded by WP_003033764.1.
- L-aspartate 4-semialdehyde + NADP+ + phosphate ⇌ L-aspartyl-4-phosphate + NADPH + H+ in the system. aspartate semialdehyde dehydrogenase;aspartate-beta-semialdehyde dehydrogenase;aspartate-semialdehyde dehydrogenase (EC 1.2.1.11), encoded by WP_003033542.1.